SRR9220406.asm1 (Gibbons-Lab/2021_microbiome_course_data): Sulfur metabolism
Organism: an organism or community that the file does not name
4 reactions and 5 genes.
The model file names no subsystems; reactions are grouped by the subsystem or pathway that their identifiers have in BiGG, VMH, KEGG or MetaCyc, so a group may be only a fragment of its pathway.

1. Adenosine 5'-phosphosulfate reductase;, EC 1.8.4.10
   Adenosine 5'-phosphosulfate + Reduced thioredoxin → AMP + 2 H+ + Sulfite + Oxidized thioredoxin  (cytosol)
   Genes: k141_113_15 or k141_155_14 or k141_31_6

2. Adenosine 5  phosphosulfate reductase
   Adenosine 5'-phosphosulfate + Glutaredoxin (reduced) → AMP + Glutaredoxin (oxidized) + 2 H+ + Sulfite  (cytosol)
   Genes: k141_137_44

3. FMNH2 dependent monooxygenase  pentanesulfonate
   Reduced FMN + O2 + Pentanesulfonate → FMN C17H19N4O9P + H2O + H+ + Pentanal + Sulfite  (cytosol)
   Genes: k141_157_125

4. FMNH2 dependent monooxygenase
   Reduced FMN + O2 + Taurine → Aminoacetaldehyde + FMN C17H19N4O9P + H2O + H+ + Sulfite  (cytosol)
   Genes: k141_157_125

Genes: k141_113_15, k141_155_14, k141_31_6, k141_137_44, k141_157_125